One subsystem of Path2Models BMID000000142574, a genome-scale metabolic model of Alistipes finegoldii (strain DSM 17242 / JCM 16770 / AHN 2437 / CCUG 46020 / CIP 107999): 2 reactions and 2 genes.
The model assigns no subsystems; reactions are grouped by the KEGG pathway of their KEGG reaction, so a group may be only a fragment of its pathway. Arrows are two-way because the pipeline did not curate directions.

reaction | equation | compartment | EC | gene rule | PMID
L-Phenylalanine:2-oxoglutarate aminotransferase | 2-oxoglutarate + L-phenylalanine <-> keto-phenylpyruvate + L-glutamate | intracellular | 2.6.1.1, 2.6.1.24, 2.6.1.42, 2.6.1.5, 2.6.1.57, 2.6.1.58, 2.6.1.60, 2.6.1.7, 2.6.1.9 | Alfi_2980 or Alfi_2055 | -
L-phenylalanine:pyruvate aminotransferase | pyruvate + L-phenylalanine <-> keto-phenylpyruvate + L-alanine zwitterion | intracellular | 2.6.1.58 | Alfi_2055 or Alfi_2980 | -

Genes: Alfi_2980, Alfi_2055

Subsystem: Tropane, piperidine and pyridine alkaloid biosynthesis